bsubtilis (hollowjellyfish0405/GEM-Analysis-gapseq-AlphaGEM-Zebrafish): cardiolipin biosynthesis III
Organism: an organism or community that the file does not name
33 reactions and 2 genes.

1. CDPdiacylglycerol:sn-glycerol-3-phosphate 3-phosphatidyltransferase (rxn06045_c0), EC 2.7.8.5
   Glycerol-3-phosphate + CDP-diacylglycerol ⇌ CMP + Phosphatidylglycerophosphate  (cytosol)
   Genes: sp_P46322_P46322

2. Phosphatidylglycerophosphate phosphohydrolase (rxn06080_c0), EC 3.1.3.27
   H2O + Phosphatidylglycerophosphate → Phosphate + H+ + Phosphatidylglycerol  (cytosol)
   Genes: sp_O34349_O34349

3. Phosphatidylglycerol phosphate phosphatase (Ecoli) (rxn10107_c0), EC 3.1.3.27
   H2O + Phosphatidylglycerophosphate → Phosphate + H+ + Phospatidylglycerol (Ecoli)  (cytosol)
   Genes: sp_O34349_O34349

4. Phosphatidylglycerol synthase (n-C12:0) (rxn09108_c0), EC 2.7.8.5
   Glycerol-3-phosphate + CDP-1,2-didodecanoylglycerol → CMP + Phosphatidylglycerophosphate didodecanoyl  (cytosol)
   Genes: sp_P46322_P46322

5. phosphatidylglycerol phosphate phosphatase (n-C14:0) (rxn09101_c0), EC 3.1.3.27
   H2O + Phosphatidylglycerophosphate didodecanoyl → Phosphate + H+ + Phosphatidylglycerol didodecanoyl  (cytosol)
   Genes: sp_O34349_O34349

6. Phosphatidylglycerol synthase (n-C14:0) (rxn09109_c0), EC 2.7.8.5
   Glycerol-3-phosphate + CDP-1,2-ditetradecanoylglycerol → CMP + Phosphatidylglycerophosphate ditetradecanoyl  (cytosol)
   Genes: sp_P46322_P46322

7. phosphatidylglycerol phosphate phosphatase (n-C14:0) (rxn09102_c0), EC 3.1.3.27
   H2O + Phosphatidylglycerophosphate ditetradecanoyl → Phosphate + H+ + Phosphatidylglycerol ditetradecanoyl  (cytosol)
   Genes: sp_O34349_O34349

8. Phosphatidylglycerol synthase (n-C14:1) (rxn09110_c0), EC 2.7.8.5
   Glycerol-3-phosphate + CDP-1,2-ditetradec-7-enoylglycerol → CMP + Phosphatidylglycerophosphate ditetradec-7-enoyl  (cytosol)
   Genes: sp_P46322_P46322

9. phosphatidylglycerol phosphate phosphatase (n-C14:1) (rxn09103_c0), EC 3.1.3.27
   H2O + Phosphatidylglycerophosphate ditetradec-7-enoyl → Phosphate + H+ + Phosphatidylglycerol ditetradec-7-enoyl  (cytosol)
   Genes: sp_O34349_O34349

10. Phosphatidylglycerol synthase (n-C16:0) (rxn09111_c0), EC 2.7.8.5
   Glycerol-3-phosphate + CDP-1,2-dihexadecanoylglycerol → CMP + Phosphatidylglycerophosphate dihexadecanoyl  (cytosol)
   Genes: sp_P46322_P46322

11. phosphatidylglycerol phosphate phosphatase (n-C16:0) (rxn09104_c0), EC 3.1.3.27
   H2O + Phosphatidylglycerophosphate dihexadecanoyl → Phosphate + H+ + Phosphatidylglycerol dihexadecanoyl  (cytosol)
   Genes: sp_O34349_O34349

12. Phosphatidylglycerol synthase (n-C16:1) (rxn09112_c0), EC 2.7.8.5
   Glycerol-3-phosphate + CDP-1,2-dihexadec-9-enoylglycerol → CMP + Phosphatidylglycerophosphate dihexadec-9-enoyl  (cytosol)
   Genes: sp_P46322_P46322

13. phosphatidylglycerol phosphate phosphatase (n-C16:1) (rxn09105_c0), EC 3.1.3.27
   H2O + Phosphatidylglycerophosphate dihexadec-9-enoyl → Phosphate + H+ + Phosphatidylglycerol dihexadec-9-enoyl  (cytosol)
   Genes: sp_O34349_O34349

14. Phosphatidylglycerol synthase (n-C18:0) (rxn09113_c0), EC 2.7.8.5
   Glycerol-3-phosphate + CDP-1,2-dioctadecanoylglycerol → CMP + Phosphatidylglycerophosphate dioctadecanoyl  (cytosol)
   Genes: sp_P46322_P46322

15. phosphatidylglycerol phosphate phosphatase (n-C18:0) (rxn09106_c0), EC 3.1.3.27
   H2O + Phosphatidylglycerophosphate dioctadecanoyl → Phosphate + H+ + Phosphatidylglycerol dioctadecanoyl  (cytosol)
   Genes: sp_O34349_O34349

16. Phosphatidylglycerol synthase (n-C18:1) (rxn09114_c0), EC 2.7.8.5
   Glycerol-3-phosphate + CDP-1,2-dioctadec-11-enoylglycerol → CMP + Phosphatidylglycerophosphate dioctadec-11-enoyl  (cytosol)
   Genes: sp_P46322_P46322

17. phosphatidylglycerol phosphate phosphatase (n-C18:1) (rxn09107_c0), EC 3.1.3.27
   H2O + Phosphatidylglycerophosphate dioctadec-11-enoyl → Phosphate + H+ + Phosphatidylglycerol dioctadec-11-enoyl  (cytosol)
   Genes: sp_O34349_O34349

18. isoheptadecanoyl-CDPdiacylglycerol:sn-glycerol-3-phosphate 3-phosphatidyltransferase (rxn10259_c0), EC 2.7.8.5
   Glycerol-3-phosphate + CDP-1,2-diisoheptadecanoylglycerol ⇌ CMP + Diisoheptadecanoylphosphatidylglycerophosphate  (cytosol)
   Genes: sp_P46322_P46322

19. isoheptadecanoyl-Phosphatidylglycerophosphate phosphohydrolase (rxn10265_c0), EC 3.1.3.27
   H2O + Diisoheptadecanoylphosphatidylglycerophosphate → Phosphate + H+ + Diisoheptadecanoylphosphatidylglycerol  (cytosol)
   Genes: sp_O34349_O34349

20. anteisoheptadecanoyl-CDPdiacylglycerol:sn-glycerol-3-phosphate 3-phosphatidyltransferase (rxn10260_c0), EC 2.7.8.5
   Glycerol-3-phosphate + CDP-1,2-dianteisoheptadecanoylglycerol ⇌ CMP + Dianteisoheptadecanoylphosphatidylglycerophosphate  (cytosol)
   Genes: sp_P46322_P46322

21. anteisoheptadecanoyl-Phosphatidylglycerophosphate phosphohydrolase (rxn10266_c0), EC 3.1.3.27
   H2O + Dianteisoheptadecanoylphosphatidylglycerophosphate → Phosphate + H+ + Dianteisoheptadecanoylphosphatidylglycerol  (cytosol)
   Genes: sp_O34349_O34349

22. isotetradecanoyl-CDPdiacylglycerol:sn-glycerol-3-phosphate 3-phosphatidyltransferase (rxn10261_c0), EC 2.7.8.5
   Glycerol-3-phosphate + CDP-1,2-diisotetradecanoylglycerol ⇌ CMP + Diisotetradecanoylphosphatidylglycerophosphate  (cytosol)
   Genes: sp_P46322_P46322

23. isotetradecanoyl-Phosphatidylglycerophosphate phosphohydrolase (rxn10267_c0), EC 3.1.3.27
   H2O + Diisotetradecanoylphosphatidylglycerophosphate → Phosphate + H+ + Diisotetradecanoylphosphatidylglycerol  (cytosol)
   Genes: sp_O34349_O34349

24. isopentadecanoyl-CDPdiacylglycerol:sn-glycerol-3-phosphate 3-phosphatidyltransferase (rxn10262_c0), EC 2.7.8.5
   Glycerol-3-phosphate + CDP-1,2-diisopentadecanoylglycerol ⇌ CMP + Diisopentadecanoylphosphatidylglycerophosphate  (cytosol)
   Genes: sp_P46322_P46322

25. isopentadecanoyl-Phosphatidylglycerophosphate phosphohydrolase (rxn10268_c0), EC 3.1.3.27
   H2O + Diisopentadecanoylphosphatidylglycerophosphate → Phosphate + H+ + Diisopentadecanoylphosphatidylglycerol  (cytosol)
   Genes: sp_O34349_O34349

26. anteisopentadecanoyl-CDPdiacylglycerol:sn-glycerol-3-phosphate 3-phosphatidyltransferase (rxn10263_c0), EC 2.7.8.5
   Glycerol-3-phosphate + CDP-1,2-dianteisopentadecanoylglycerol ⇌ CMP + Dianteisopentadecanoylphosphatidylglycerophosphate  (cytosol)
   Genes: sp_P46322_P46322

27. anteisopentadecanoyl-Phosphatidylglycerophosphate phosphohydrolase (rxn10269_c0), EC 3.1.3.27
   H2O + Dianteisopentadecanoylphosphatidylglycerophosphate → Phosphate + H+ + Dianteisopentadecanoylphosphatidylglycerol  (cytosol)
   Genes: sp_O34349_O34349

28. isohexadecanoyl-CDPdiacylglycerol:sn-glycerol-3-phosphate 3-phosphatidyltransferase (rxn10264_c0), EC 2.7.8.5
   Glycerol-3-phosphate + CDP-1,2-diisohexadecanoylglycerol ⇌ CMP + Diisohexadecanoylphosphatidylglycerophosphate  (cytosol)
   Genes: sp_P46322_P46322

29. isohexadecanoyl-Phosphatidylglycerophosphate phosphohydrolase (rxn10270_c0), EC 3.1.3.27
   H2O + Diisohexadecanoylphosphatidylglycerophosphate → Phosphate + H+ + Diisohexadecanoylphosphatidylglycerol  (cytosol)
   Genes: sp_O34349_O34349

30. PGP phosphatase (rxn20527_c0), EC 3.1.3.27
   H2O + phosphatidylglycerolphosphate (1-oleoyl, 2-palmitoyl) → Phosphate + (2S)-2,3-dihydroxypropyl (2R)-2-(hexadecanoyloxy)-3-[(9Z)-octadec-9-enoyloxy]propyl phosphate  (cytosol)
   Genes: sp_O34349_O34349

31. phosphatidylglycerol phosphatase (rxn36936_c0), EC 3.1.3.27
   H2O + phosphatidylglycerolphosphate (1,2-di-stearoyl) → Phosphate + phosphatidylglycerol (dioctadecanoyl, n-C18:0)  (cytosol)
   Genes: sp_O34349_O34349

32. phosphatidylglycerol phosphatase (rxn36937_c0), EC 3.1.3.27
   H2O + 1,2-dipalmitoyl-phosphatidylglycerol-phosphate → Phosphate + (2R)-2,3-bis(hexadecanoyloxy)propyl (2S)-2,3-dihydroxypropyl phosphate  (cytosol)
   Genes: sp_O34349_O34349

33. phosphatidylglycerol phosphatase (rxn36938_c0), EC 3.1.3.27
   H2O + Phosphatidylglycerophosphate (dihexadec-9-enoyl, n-C16:1) → Phosphate + phosphatidylglycerol (dihexadec-9-enoyl, n-C16:1)  (cytosol)
   Genes: sp_O34349_O34349

Genes: sp_P46322_P46322, sp_O34349_O34349